2702.516 (emmamglass/bacterialvaginosis_interactions): Galactose metabolism
Organism: Gardnerella vaginalis
4 reactions and 7 genes.
The model file names no subsystems; reactions are grouped by the subsystem or pathway that their identifiers have in BiGG, VMH, KEGG or MetaCyc, so a group may be only a fragment of its pathway.
The model names genes by KEGG entries, such as gva:HMPREF0424_1119. These are probably homologs, not this organism's own genes.

reaction | equation | compartment | EC | gene rule | PMID
rxn38829_c: 4-epimerase | UDP-glucose <=> UDP-galactose | cytosol | 5.1.3.2 | gva:HMPREF0424_1119 | -
rxn00358_c: UDP-D-galactopyranose furanomutase | UDP-galactose <=> UDP-D-galacto-1,4-furanose | cytosol | 5.4.99.9 | gva:HMPREF0424_1179 or lacy:A4V08_23345 | -
rxn33488_c: Sucrose Alpha-Glucohydrolase | Sucrose + H2O <=> D-Fructose + ALPHA-D-GLUCOSE | cytosol | 3.2.1.10, 3.2.1.20, 3.2.1.26 | gva:HMPREF0424_1332 or gwc:GWCH70_0704 | -
rxn35560_c: Lactose galactohydrolase | beta-Lactose + H2O <=> beta D-Galactose + ALPHA-D-GLUCOSE | cytosol | 3.2.1.108 | bbp:BBPR_0482 or bbf:BBB_0459 | -

Genes: gva:HMPREF0424_1119, gva:HMPREF0424_1332, gwc:GWCH70_0704, gva:HMPREF0424_1179, lacy:A4V08_23345, bbp:BBPR_0482, bbf:BBB_0459